Model Exported from COBRA Toolbox (hongzhonglu/yeast_GEM_multi_omics_analysis): Transport [c, e]
Organism: Saccharomyces cerevisiae S288C
203 reactions and 86 genes.

1. ATPase, cytosolic
   ATP + H2O → ADP + H+ + phosphate  (cytoplasm)
   Genes: (PMP1 and PMP2 and PMA1) or (PMP1 and PMP2 and PMA2) or YND1

2. (R,R)-butanediol transport
   (R,R)-2,3-butanediol (s_0035) ⇌ (R,R)-2,3-butanediol (s_0036)  (cytoplasm)

3. 2-methylbutyl transport
   2-methylbutyl acetate (s_0172) → 2-methylbutyl acetate (s_0173)  (cytoplasm)

4. 5-formyltetrahydrofolic acid transport
   5-formyltetrahydrofolic acid (s_0320) ⇌ 5-formyltetrahydrofolic acid (s_0319)  (cytoplasm)

5. acetic ester transport
   ethyl acetate (s_0685) → ethyl acetate (s_0686)  (cytoplasm)

6. adenosine transport
   adenosine (s_0387) + H+ (s_0796) → adenosine (s_0386) + H+ (s_0794)  (cytoplasm)
   Genes: FUN26

7. allantoin uniport
   allantoin (s_0408) → allantoin (s_0407)  (cytoplasm)
   Genes: DAL4

8. ammonia transport
   ammonium (s_0420) ⇌ ammonium (s_0419)  (cytoplasm)
   Genes: ATO3 or MEP1 or MEP2 or MEP3

9. biotin uptake
   biotin (s_0452) + H+ (s_0796) → biotin (s_0451) + H+ (s_0794)  (cytoplasm)
   Genes: VHT1

10. cytidine transport
   cytidine (s_0544) + H+ (s_0796) → cytidine (s_0543) + H+ (s_0794)  (cytoplasm)
   Genes: FUN26

11. cytosine transport
   cytosine (s_0546) + H+ (s_0796) → cytosine (s_0545) + H+ (s_0794)  (cytoplasm)
   Genes: FCY2 or FCY21 or FCY22 or TPN1

12. D-fructose transport
   D-fructose (s_0554) → D-fructose (s_0553)  (cytoplasm)
   Genes: HXT15 or HXT7 or HXT6 or HXT3 or HXT13 or HXT10 or HXT4 or HXT1 or HXT5 or HXT8 or HXT9 or HXT16 or HXT2 or HXT17 or HXT11
   Note: equation curated (Issue #332)

13. D-mannose transport
   D-mannose (s_0572) + H+ (s_0796) → D-mannose (s_0571) + H+ (s_0794)  (cytoplasm)
   Genes: HXT15 or HXT7 or HXT1 or HXT6 or HXT3 or HXT13 or HXT10 or HXT5 or HXT8 or HXT9 or HXT16 or HXT17 or HXT11

14. folic acid transport
   folate (s_0720) ⇌ folate (s_0719)  (cytoplasm)

15. glucose transport
   D-glucose (s_0565) → D-glucose (s_0563)  (cytoplasm)
   Genes: HXT15 or MPH2 or HXT7 or HXT6 or HXT3 or STL1 or HXT13 or HXT10 or HXT4 or HXT1 or HXT5 or HXT8 or HXT9 or HXT16 or MPH3 or GAL2 or HXT2 or HXT17 or HXT11 or CIN10

16. glycine transport
   H+ (s_0796) + L-glycine (s_1004) ⇌ H+ (s_0794) + L-glycine (s_1003)  (cytoplasm)
   Genes: AGP1 or GAP1 or TAT2 or PUT4 or DIP5

17. iron (II) transport
   iron(2+) (s_0925) → iron(2+) (s_0924)  (cytoplasm)
   Genes: FET4 or FET3

18. isoamyl acetate transport
   isoamyl acetate (s_0927) → isoamyl acetate (s_0928)  (cytoplasm)

19. isobutyl acetate transport
   isobutyl acetate (s_0935) → isobutyl acetate (s_0936)  (cytoplasm)

20. L-alanine transport
   H+ (s_0796) + L-alanine (s_0956) ⇌ H+ (s_0794) + L-alanine (s_0955)  (cytoplasm)
   Genes: AGP1 or GAP1 or PUT4 or DIP5

21. L-asparagine transport
   H+ (s_0796) + L-asparagine (s_0970) ⇌ H+ (s_0794) + L-asparagine (s_0969)  (cytoplasm)
   Genes: AGP1 or GNP1 or GAP1 or DIP5

22. L-aspartate transport
   H+ (s_0796) + L-aspartate (s_0974) ⇌ H+ (s_0794) + L-aspartate (s_0973)  (cytoplasm)
   Genes: AGP3 or GAP1 or DIP5

23. L-carnitine transport
   (R)-carnitine (s_0022) ⇌ (R)-carnitine (s_0021)  (cytoplasm)
   Genes: AGP2

24. L-cystine transport
   H+ (s_0796) + L-cysteine (s_0982) ⇌ H+ (s_0794) + L-cysteine (s_0981)  (cytoplasm)
   Genes: BAP2 or TAT1 or AGP1 or BAP3 or GNP1 or GAP1 or TAT2

25. L-glutamate transport
   H+ (s_0796) + L-glutamate (s_0992) ⇌ H+ (s_0794) + L-glutamate (s_0991)  (cytoplasm)
   Genes: AGP1 or AGP3 or GAP1 or DIP5

26. L-glutamine transport
   H+ (s_0796) + L-glutamine (s_1000) ⇌ H+ (s_0794) + L-glutamine (s_0999)  (cytoplasm)
   Genes: AGP1 or GNP1 or GAP1 or DIP5

27. L-histidine transport
   H+ (s_0796) + L-histidine (s_1007) ⇌ H+ (s_0794) + L-histidine (s_1006)  (cytoplasm)
   Genes: TAT1 or HIP1 or GAP1

28. L-isoleucine transport
   H+ (s_0796) + L-isoleucine (s_1017) ⇌ H+ (s_0794) + L-isoleucine (s_1016)  (cytoplasm)
   Genes: BAP2 or TAT1 or AGP1 or BAP3 or GAP1

29. L-leucine transport
   H+ (s_0796) + L-leucine (s_1022) ⇌ H+ (s_0794) + L-leucine (s_1021)  (cytoplasm)
   Genes: BAP2 or TAT1 or AGP1 or BAP3 or GNP1 or GAP1

30. L-methionine transport
   H+ (s_0796) + L-methionine (s_1030) ⇌ H+ (s_0794) + L-methionine (s_1029)  (cytoplasm)
   Genes: BAP2 or AGP1 or BAP3 or GNP1 or MUP1 or MUP3 or GAP1

31. L-phenylalanine transport
   H+ (s_0796) + L-phenylalanine (s_1033) ⇌ H+ (s_0794) + L-phenylalanine (s_1032)  (cytoplasm)
   Genes: BAP2 or AGP1 or BAP3 or GAP1 or TAT2

32. L-serine transport
   H+ (s_0796) + L-serine (s_1041) ⇌ H+ (s_0794) + L-serine (s_1039)  (cytoplasm)
   Genes: AGP1 or GNP1 or AGP3 or GAP1 or DIP5 or TMS1

33. L-threonine transport
   H+ (s_0796) + L-threonine (s_1046) ⇌ H+ (s_0794) + L-threonine (s_1045)  (cytoplasm)
   Genes: AGP1 or GNP1 or GAP1

34. L-tryptophan transport
   H+ (s_0796) + L-tryptophan (s_1049) ⇌ H+ (s_0794) + L-tryptophan (s_1048)  (cytoplasm)
   Genes: BAP2 or TAT1 or BAP3 or GAP1 or TAT2

35. L-tyrosine transport
   H+ (s_0796) + L-tyrosine (s_1052) ⇌ H+ (s_0794) + L-tyrosine (s_1051)  (cytoplasm)
   Genes: BAP2 or TAT1 or AGP1 or BAP3 or GAP1 or TAT2

36. L-valine transport
   H+ (s_0796) + L-valine (s_1057) ⇌ H+ (s_0794) + L-valine (s_1056)  (cytoplasm)
   Genes: BAP2 or TAT1 or AGP1 or BAP3 or GAP1

37. nicotinate transport
   nicotinate (s_1220) ⇌ nicotinate (s_1219)  (cytoplasm)
   Genes: TNA1

38. phenethyl acetate transport
   phenethyl acetate (s_1316) → phenethyl acetate (s_1317)  (cytoplasm)

39. phosphate transport
   H+ (s_0796) + phosphate (s_1324) ⇌ H+ (s_0794) + phosphate (s_1322)  (cytoplasm)
   Genes: PHO89 or PHO87 or PHO90 or PHO84 or PHO91

40. potassium transport
   H+ (s_0796) + potassium (s_1374) ⇌ H+ (s_0794) + potassium (s_1373)  (cytoplasm)
   Genes: NHX1 or TRK1

41. putrescine transport
   H+ (s_0794) + putrescine (s_1390) ⇌ H+ (s_0796) + putrescine (s_1389)  (cytoplasm)
   Genes: TPO1 or TPO4

42. pyridoxine symport
   H+ (s_0796) + pyridoxine (s_1397) ⇌ H+ (s_0794) + pyridoxine (s_1396)  (cytoplasm)
   Genes: TPN1

43. sodium proton antiporter
   H+ (s_0796) + sodium (s_1437) ⇌ H+ (s_0794) + sodium (s_1438)  (cytoplasm)
   Genes: NHX1 or NHA1

44. spermidine transport
   H+ (s_0794) + spermidine (s_1440) ⇌ H+ (s_0796) + spermidine (s_1439)  (cytoplasm)
   Genes: AGP2 or DUR3 or GAP1 or TPO1 or TPO4 or SAM3

45. spermine transport
   H+ (s_0794) + spermine (s_1443) ⇌ H+ (s_0796) + spermine (s_1442)  (cytoplasm)
   Genes: TPO2 or TPO1 or TPO4 or TPO3

46. sulfate uniport
   sulphate (s_1468) → sulphate (s_1467)  (cytoplasm)
   Genes: SUL1 or SUL2

47. taurine transport
   taurine (s_1471) ⇌ taurine (s_1472)  (cytoplasm)

48. water diffusion
   H2O (s_0805) ⇌ H2O (s_0803)  (cytoplasm)
   Genes: AQY2 or AQY1

49. 2-isopropylmalate transport
   2-isopropylmalate (s_0162) ⇌ 2-isopropylmalate (s_0163)  (cytoplasm)

50. 2-methyl-1-butanol transport
   2-methylbutanol (s_0169) ⇌ 2-methylbutanol (s_0170)  (cytoplasm)

51. 2-methylbutanal transport
   2-methylbutanal (s_0166) ⇌ 2-methylbutanal (s_0167)  (cytoplasm)

52. 2-methylpropanal transport
   isobutyraldehyde (s_0937) ⇌ isobutyraldehyde (s_0938)  (cytoplasm)

53. 2-phenylethanol transport
   2-phenylethanol (s_0186) ⇌ 2-phenylethanol (s_0185)  (cytoplasm)

54. 3-methyl-oxopentanoate trasport
   (S)-3-methyl-2-oxopentanoate (s_0058) ⇌ (S)-3-methyl-2-oxopentanoate (s_0056)  (cytoplasm)

55. 3-methylbutanal transport
   3-methylbutanal (s_0234) ⇌ 3-methylbutanal (s_0235)  (cytoplasm)
   Note: MetaNetX ID curated (PR #220)

56. 4-aminobenzoate transport
   4-aminobenzoate (s_0271) ⇌ 4-aminobenzoate (s_0272)  (cytoplasm)

57. 7,8-diaminononanoate transport
   7,8-diaminononanoate (s_0342) ⇌ 7,8-diaminononanoate (s_0341)  (cytoplasm)

58. acetaldehyde transport
   acetaldehyde (s_0360) ⇌ acetaldehyde (s_0359)  (cytoplasm)

59. citrate transport
   citrate (s_0523) ⇌ citrate (s_0522)  (cytoplasm)

60. CO2 transport
   CO2 (s_0456) ⇌ CO2 (s_0458)  (cytoplasm)

61. D-glucosamine 6-phosphate uniport
   alpha-D-glucosamine 6-phosphate (s_0413) ⇌ alpha-D-glucosamine 6-phosphate (s_0412)  (cytoplasm)

62. deoxyadenosine transport
   2'-deoxyadenosine (s_0133) → 2'-deoxyadenosine (s_0132)  (cytoplasm)

63. deoxycytidine transport
   deoxycytidine (s_0611) → deoxycytidine (s_0610)  (cytoplasm)

64. deoxyguanosine transport
   2'-deoxyguanosine (s_0135) → 2'-deoxyguanosine (s_0134)  (cytoplasm)

65. deoxyinosine transport
   2'-deoxyinosine (s_0137) → 2'-deoxyinosine (s_0136)  (cytoplasm)

66. dTTP uniport
   dTTP (s_0651) ⇌ dTTP (s_0650)  (cytoplasm)

67. ethanol transport
   ethanol (s_0680) ⇌ ethanol (s_0681)  (cytoplasm)

68. myristate (n-C14:0) transport
   myristate (s_1163) ⇌ myristate (s_1161)  (cytoplasm)

69. formate transport
   fumarate (s_0726) ⇌ fumarate (s_0725)  (cytoplasm)

70. glycoaldehyde transport
   glycolaldehyde (s_0776) ⇌ glycolaldehyde (s_0775)  (cytoplasm)

71. guanosine transport
   guanosine (s_0791) → guanosine (s_0790)  (cytoplasm)

72. H+ diffusion
   H+ (s_0796) → H+ (s_0794)  (cytoplasm)

73. hypoxanthine transport
   hypoxanthine (s_0844) ⇌ hypoxanthine (s_0843)  (cytoplasm)

74. indole-3-acetaldehyde transport
   indol-3-ylacetaldehyde (s_0850) ⇌ indol-3-ylacetaldehyde (s_0851)  (cytoplasm)

75. inosine transport
   inosine (s_0857) → inosine (s_0856)  (cytoplasm)

76. isoamyl alcohol transport
   isoamylol (s_0929) ⇌ isoamylol (s_0930)  (cytoplasm)

77. isobutyl alcohol transport
   isobutanol (s_0932) ⇌ isobutanol (s_0933)  (cytoplasm)

78. L-arabinitol transport
   L-arabinitol (s_0962) ⇌ L-arabinitol (s_0961)  (cytoplasm)

79. L-homoserine transport
   L-homoserine (s_1015) ⇌ L-homoserine (s_1014)  (cytoplasm)

80. L-malate transport
   (S)-malate (s_0067) ⇌ (S)-malate (s_0066)  (cytoplasm)

81. alpha-ketoglutarate/malate transporter
   (S)-malate (s_0067) + 2-oxoglutarate (s_0180) ⇌ (S)-malate (s_0066) + 2-oxoglutarate (s_0181)  (cytoplasm)

82. 2-oxoglutarate transport
   2-oxoglutarate (s_0181) ⇌ 2-oxoglutarate (s_0180)  (cytoplasm)

83. L-sorbose transport
   L-sorbose (s_1044) ⇌ L-sorbose (s_1043)  (cytoplasm)
   Genes: HXT15 or HXT7 or HXT6 or HXT3 or HXT13 or HXT10 or HXT4 or HXT5 or HXT8 or HXT9 or HXT16 or HXT17 or HXT11

84. NMN transport
   NMN (s_1225) → NMN (s_1224)  (cytoplasm)

85. O2 transport
   oxygen (s_1277) ⇌ oxygen (s_1275)  (cytoplasm)

86. oxaloacetate transport
   oxaloacetate (s_1271) ⇌ oxaloacetate (s_1272)  (cytoplasm)

87. PAP uniport
   adenosine 3',5'-bismonophosphate (s_0391) ⇌ adenosine 3',5'-bismonophosphate (s_0390)  (cytoplasm)

88. phenylacetaldehyde transport
   phenylacetaldehyde (s_1318) ⇌ phenylacetaldehyde (s_1319)  (cytoplasm)

89. succinate transport
   succinate (s_1459) ⇌ succinate (s_1458)  (cytoplasm)

90. thymidine transport
   thymidine (s_1494) ⇌ thymidine (s_1493)  (cytoplasm)

91. tryptophol transport
   tryptophol (s_1529) ⇌ tryptophol (s_1530)  (cytoplasm)

92. xanthine transport
   9H-xanthine (s_0358) ⇌ 9H-xanthine (s_0357)  (cytoplasm)

93. xanthosine transport
   xanthosine (s_1564) → xanthosine (s_1563)  (cytoplasm)

94. 14-demethyllanosterol transport
   14-demethyllanosterol (s_2766) ⇌ 14-demethyllanosterol (s_0122)  (cytoplasm)

95. ergosta-5,7,22,24(28)-tetraen-3beta-ol transport
   ergosta-5,7,22,24(28)-tetraen-3beta-ol (s_2768) ⇌ ergosta-5,7,22,24(28)-tetraen-3beta-ol (s_0662)  (cytoplasm)

96. octanoate (n-C8:0) transport
   octanoate (s_1250) ⇌ octanoate (s_1248)  (cytoplasm)

97. decanoate (n-C10:0) transport
   decanoate (s_0597) ⇌ decanoate (s_0595)  (cytoplasm)

98. P-type cation-transporting ATPase (EC 3.6.3.3) (Cadmium resistance protein 2) (Cadmium-translocating P-type ATPase) (Cd(2+)-exporting ATPase)
   ATP + H2O + cadmium(2+) → ADP + H+ + phosphate + cadmium(2+)  (cytoplasm)
   Genes: PCA1
   Note: added after new annotation (PR #142)

99. Sodium transport ATPase 5 (EC 3.6.3.7)
   ATP + H2O + sodium → ADP + H+ + phosphate + sodium  (cytoplasm)
   Genes: ENA5 or ENA2 or ENA1
   Note: added after new annotation (PR #142)

100. Broad-range acid phosphatase DET1 (EC 3.1.3.-) (Decreased ergosterol transport protein 1)
   ATP + H2O + sterols ⇌ ADP + H+ + phosphate + sterols  (cytoplasm)
   Genes: DET1 or YOL075C
   Note: added after new annotation (PR #142)

101. Protein PNS1 (pH nine-sensitive protein 1)
   choline (s_0512) ⇌ choline (s_0513)  (cytoplasm)
   Genes: PNS1
   Note: added after new annotation (PR #142)

102. glycerol 2-phosphate(2-) transport
   glycerol 2-phosphate(2-) (s_4063) ⇌ glycerol 2-phosphate(2-) (s_4062)  (cytoplasm)

103. L-Threonine phosphate transport in via proton symport
   H+ (s_0796) + O-phospho-L-threonine (s_4065) ⇌ H+ (s_0794) + O-phospho-L-threonine (s_4064)  (cytoplasm)

104. Guanosine transport via proton symport
   H+ (s_0796) + guanosine 2'-monophosphate (s_4067) ⇌ H+ (s_0794) + guanosine 2'-monophosphate (s_4066)  (cytoplasm)
   Note: added after the Biolog update (PR #149); guanosine 2'-monophosphate_P Source

105. Guanosine transport via proton symport(for 3'-GMP)
   H+ (s_0796) + 3'-GMP (s_4069) ⇌ H+ (s_0794) + 3'-GMP (s_4068)  (cytoplasm)
   Note: added after the Biolog update (PR #149); 3'-GMP_P Source

106. 2-Phosphoglycolate transport in/out via proton symport
   H+ (s_0796) + 2-phosphoglycolate (s_4070) ⇌ H+ (s_0794) + 2-phosphoglycolate (s_4071)  (cytoplasm)

107. cysteamine S-phosphate transport via proton symport
   cysteamine S-phosphate (s_4075) ⇌ cysteamine S-phosphate (s_4072)  (cytoplasm)
   Note: added after the Biolog update (PR #149); cysteamine S-phosphate_P Source

108. 2-aminobutyrate transport
   H+ (s_0796) + 2-aminobutanoate (s_4080) ⇌ H+ (s_0794) + 2-aminobutanoate (s_4079)  (cytoplasm)
   Note: added after the Biolog update (PR #149); 2-aminobutanoate_N Source

109. Uridine 2'-phosphate transport in via proton symport
   H+ (s_0796) + uridine 2'-phosphate (s_4082) ⇌ H+ (s_0794) + uridine 2'-phosphate (s_4081)  (cytoplasm)

110. 3'-UMP transport in via proton symport
   H+ (s_0796) + 3'-UMP (s_4084) ⇌ H+ (s_0794) + 3'-UMP (s_4083)  (cytoplasm)

111. Gly-Met transport via proton symport
   H+ (s_0796) + Gly-Met (s_4085) ⇌ H+ (s_0794) + Gly-Met (s_4086)  (cytoplasm)
   Genes: DAL5 or PTR2

112. N-phosphocreatine transport
   H+ (s_0796) + N-phosphocreatine (s_4090) ⇌ H+ (s_0794) + N-phosphocreatine (s_4088)  (cytoplasm)
   Note: added after the Biolog update (PR #149); N-phosphocreatine_P Source

113. creatinine transport
   H+ (s_0796) + creatinine (s_4091) ⇌ H+ (s_0794) + creatinine (s_4089)  (cytoplasm)
   Note: added after the Biolog update (PR #149); N-phosphocreatine_P Source

114. L-arginine phosphate transport in/out via proton symport
   H+ (s_0796) + N(omega)-phospho-L-arginine (s_4093) ⇌ H+ (s_0794) + N(omega)-phospho-L-arginine (s_4092)  (cytoplasm)

115. Tripolyphosphate transport in via proton symport
   H+ (s_0796) + triphosphate (s_4099) ⇌ H+ (s_0794) + triphosphate (s_4098)  (cytoplasm)

116. Cytidine- 2'- Monophosphate transport in via proton symport
   H+ (s_0796) + cytidine 2'-phosphate (s_4101) ⇌ H+ (s_0794) + cytidine 2'-phosphate (s_4100)  (cytoplasm)

117. 2',3'-Cyclic UMP transport in via proton symport
   H+ (s_0796) + 2',3'-cyclic UMP (s_4103) ⇌ H+ (s_0794) + 2',3'-cyclic UMP (s_4102)  (cytoplasm)

118. 3-Sulfino-L-alanine transport via proton antiport
   H+ (s_0796) + 3-sulfino-L-alanine (s_4105) ⇌ H+ (s_0794) + 3-sulfino-L-alanine (s_4104)  (cytoplasm)

119. 3AMP transport via diffusion (extracellular to periplasm)
   3'-AMP (s_4107) ⇌ 3'-AMP (s_4106)  (cytoplasm)

120. Palatinose transport in via proton symport
   H+ (s_0796) + 6-O-alpha-D-glucopyranosyl-D-fructofuranose (s_4109) ⇌ H+ (s_0794) + 6-O-alpha-D-glucopyranosyl-D-fructofuranose (s_4108)  (cytoplasm)

121. Acetylcysteine transport via proton symport
   H+ (s_0796) + N-acetyl-L-cysteine (s_4111) ⇌ H+ (s_0794) + N-acetyl-L-cysteine (s_4110)  (cytoplasm)

122. etrathionate transport via diffusion
   tetrathionate (s_4114) ⇌ tetrathionate (s_4112)  (cytoplasm)

123. 5-Dehydro-D-gluconate transport via proton symport
   H+ (s_0796) + 5-dehydro-D-gluconate (s_4118) ⇌ H+ (s_0794) + 5-dehydro-D-gluconate (s_4117)  (cytoplasm)

124. ala-L-asp-L transport via proton symport
   H+ (s_0796) + Ala-Asp (s_4119) ⇌ H+ (s_0794) + Ala-Asp (s_4120)  (cytoplasm)
   Genes: DAL5 or PTR2

125. 2',3'-Cyclic CMP transport in via proton symport
   H+ (s_0796) + 2',3'-cyclic CMP (s_4127) ⇌ H+ (s_0794) + 2',3'-cyclic CMP (s_4126)  (cytoplasm)

126. Methanol diffusion
   methanol (s_4123) → methanol (s_4124)  (cytoplasm)

127. alpha-Methyl-D-glucoside transport via proton symport
   H+ (s_0796) + methyl alpha-D-glucopyranoside (s_4125) ⇌ H+ (s_0794) + methyl alpha-D-glucopyranoside (s_4122)  (cytoplasm)

128. D-tagatose uptake via diffusion
   D-tagatose (s_4130) ⇌ D-tagatose (s_4128)  (cytoplasm)
   Genes: HXT15 or HXT7 or HXT6 or HXT3 or HXT13 or HXT10 or HXT4 or HXT1 or HXT5 or HXT8 or HXT9 or HXT16 or HXT2 or HXT17 or HXT11
   Note: added after the Biolog update (PR #149); D-tagatose_C Source

129. Ala-Gln transport via proton symport
   H+ (s_0796) + Ala-Gln (s_4034) ⇌ H+ (s_0794) + Ala-Gln (s_4035)  (cytoplasm)
   Genes: DAL5 or PTR2

130. Ala-Thr transport via proton symport (extracellular to cytosol)
   H+ (s_0796) + Ala-Thr (s_4040) ⇌ H+ (s_0794) + Ala-Thr (s_4041)  (cytoplasm)
   Genes: DAL5 or PTR2
   Note: added after the Biolog update (PR #149); Ala-Thr_N Source

131. Gly-Asn transport via proton symport (extracellular to cytosol)
   H+ (s_0796) + Gly-Asn (s_4053) ⇌ H+ (s_0794) + Gly-Asn (s_4054)  (cytoplasm)
   Genes: DAL5 or PTR2
   Note: added after the Biolog update (PR #149); Gly-Asn_N Source

132. glycerol 1-phosphate transport
   glycerol 1-phosphate (s_4049) ⇌ glycerol 1-phosphate (s_4048)  (cytoplasm)
   Note: added after the Biolog update (PR #149); glycerol 1-phosphate_P Source

133. D-O-Phosphoserine transport in/out via proton symport
   H+ (s_0796) + O-phosphonatooxy-D-serine(2-) (s_4078) ⇌ H+ (s_0794) + O-phosphonatooxy-D-serine(2-) (s_4077)  (cytoplasm)

134. L-alanyl-L-glutamate transport in via proton symport
   H+ (s_0796) + Ala-Glu (s_4037) ⇌ H+ (s_0794) + Ala-Glu (s_4038)  (cytoplasm)
   Genes: DAL5 or PTR2

135. L-Cysteate transport via proton symport
   H+ (s_0796) + L-cysteate (s_4139) ⇌ H+ (s_0794) + L-cysteate (s_4138)  (cytoplasm)

136. 2-Hydroxyethanesulfonate transport via proton symport
   H+ (s_0796) + 2-hydroxyethane-1-sulfonate (s_4116) ⇌ H+ (s_0794) + 2-hydroxyethane-1-sulfonate (s_4115)  (cytoplasm)

137. 3-Oxalomalate transport via proton symport
   H+ (s_0796) + 3-oxalomalate(3-) (s_4137) ⇌ H+ (s_0794) + 3-oxalomalate(3-) (s_4136)  (cytoplasm)

138. Gly-Gln transport via proton symport
   H+ (s_0796) + Gly-Gln (s_4056) ⇌ H+ (s_0794) + Gly-Gln (s_4057)  (cytoplasm)
   Genes: DAL5 or PTR2

139. N-Acetylmethionine transport via proton symport
   H+ (s_0796) + N(alpha)-acetyl-L-methionine (s_4135) ⇌ H+ (s_0794) + N(alpha)-acetyl-L-methionine (s_4134)  (cytoplasm)

140. Phosphotyrosine transport via proton symport
   H+ (s_0796) + O(4)-phospho-L-tyrosine (s_4097) ⇌ H+ (s_0794) + O(4)-phospho-L-tyrosine (s_4096)  (cytoplasm)

141. Ala-His transport via proton symport
   H+ (s_0796) + Ala-His (s_4050) ⇌ H+ (s_0794) + Ala-His (s_4051)  (cytoplasm)
   Genes: DAL5 or PTR2

142. thymidine 3-monophosphate transport
   thymidine 3'-monophosphate (s_4045) ⇌ thymidine 3'-monophosphate (s_4044)  (cytoplasm)
   Note: added after the Biolog update (PR #149); thymidine 3'-monophosphate_P Source

143. thymidine 5-monophosphate transport
   thymidine 5'-monophosphate (s_4047) ⇌ thymidine 5'-monophosphate (s_4046)  (cytoplasm)
   Note: added after the Biolog update (PR #149); thymidine 5'-monophosphate_P Source

144. Gly-Glu transport via proton symport (extracellular to cytosol)
   H+ (s_0796) + Gly-Glu (s_4059) ⇌ H+ (s_0794) + Gly-Glu (s_4060)  (cytoplasm)
   Genes: DAL5 or PTR2
   Note: added after the Biolog update (PR #149); Gly-Glu_N Source

145. 23cGMP transport via diffusion (extracellular to periplasm)
   2',3'-cyclic GMP (s_4095) ⇌ 2',3'-cyclic GMP (s_4094)  (cytoplasm)

146. D-Glycerate 2-phosphate transport in/out via proton symport
   H+ (s_0796) + 2-phospho-D-glyceric acid (s_4141) ⇌ 2-phospho-D-glyceric acid (s_0188) + H+ (s_0794)  (cytoplasm)

147. 3-Phospho-D-glycerate transport in/out via proton symport
   H+ (s_0796) + 3-phosphonato-D-glycerate(3-) (s_4142) ⇌ 3-phosphonato-D-glycerate(3-) (s_0260) + H+ (s_0794)  (cytoplasm)

148. D-glucose 1-phosphate transport via diffusion
   D-glucose 1-phosphate (s_4145) ⇌ D-glucose 1-phosphate (s_0567)  (cytoplasm)

149. carbamoyl phosphate nuclear transport via diffusion
   carbamoyl phosphate (s_4146) ⇌ carbamoyl phosphate (s_0455)  (cytoplasm)

150. Met-Ala transport via proton symport (extracellular to cytosol)
   H+ (s_0796) + Met-Ala (s_4143) ⇌ H+ (s_0794) + Met-Ala (s_4144)  (cytoplasm)
   Genes: DAL5 or PTR2
   Note: added after the Biolog update (PR #149); Met-Ala_N Source

151. O-Phospho-L-serine transport in via proton symport
   H+ (s_0796) + 3-phospho-serine (s_4147) ⇌ 3-phospho-serine (s_0259) + H+ (s_0794)  (cytoplasm)

152. GMP transport via proton symport
   H+ (s_0796) + GMP (s_4148) ⇌ GMP (s_0782) + H+ (s_0794)  (cytoplasm)

153. myo-inositol phosphate transport via diffusion (extracellular to periplasm)
   myo-inositol hexakisphosphate (s_4149) ⇌ myo-inositol hexakisphosphate (s_1158)  (cytoplasm)

154. D-glucose 6-phosphate transport
   D-glucose 6-phosphate (s_4150) ⇌ D-glucose 6-phosphate (s_0568)  (cytoplasm)

155. UMP transport
   UMP (s_4151) ⇌ UMP (s_1545)  (cytoplasm)

156. Phosphoenolpyruvate transport in via proton symport
   H+ (s_0796) + phosphoenolpyruvate (s_4152) ⇌ H+ (s_0794) + phosphoenolpyruvate (s_1360)  (cytoplasm)

157. Mannose 6-phosphate transport via diffusion (extracellular to periplasm)
   D-mannose 6-phosphate (s_4153) ⇌ D-mannose 6-phosphate (s_0574)  (cytoplasm)

158. 6-Phospho-D-gluconate transport in/out via proton symport
   H+ (s_0796) + 6-phospho-D-gluconate (s_4155) ⇌ 6-phospho-D-gluconate (s_0340) + H+ (s_0794)  (cytoplasm)

159. MAN1P transport in/out via proton symport
   H+ (s_0796) + D-mannose 1-phosphate (s_4156) ⇌ D-mannose 1-phosphate (s_0573) + H+ (s_0794)  (cytoplasm)

160. Pyrophosphate transport in via proton symport
   2 H+ (s_0796) + diphosphate (s_4157) ⇌ diphosphate (s_0633) + 2 H+ (s_0794)  (cytoplasm)

161. Choline phosphate intracellular transport
   choline phosphate (s_4158) ⇌ choline phosphate (s_0514)  (cytoplasm)
   Note: added after the Biolog update (PR #149); choline phosphate_P Source

162. thiosulfate transport
   thiosulfate (s_4159) ⇌ thiosulfate (s_4113)  (cytoplasm)

163. AMP transport in/out via proton symport
   H+ (s_0796) + AMP (s_4160) ⇌ AMP (s_0423) + H+ (s_0794)  (cytoplasm)

164. 23cAMP transport via diffusion (extracellular to periplasm)
   2',3'-cyclic AMP (s_4161) ⇌ 2',3'-cyclic AMP (s_0131)  (cytoplasm)

165. Adenosine- 2'-Monophosphate transport in via proton symport
   H+ (s_0796) + adenosine 2'-phosphate (s_4162) ⇌ adenosine 2'-phosphate (s_0389) + H+ (s_0794)  (cytoplasm)

166. CMP transport in/out via proton symport
   H+ (s_0796) + CMP (s_4163) ⇌ CMP (s_0526) + H+ (s_0794)  (cytoplasm)

167. D-glucosamine transport via diffusion (extracellular to periplasm)
   D-Glucosamine (s_4164) ⇌ D-Glucosamine (s_3953)  (cytoplasm)

168. Dihydroxyacetone transport via facilitated diffusion
   glycerone (s_4167) ⇌ glycerone (s_0771)  (cytoplasm)

169. Ala-Leu transport via proton symport (extracellular to cytosol)
   H+ (s_0796) + Ala-Leu (s_4168) ⇌ H+ (s_0794) + Ala-Leu (s_4169)  (cytoplasm)
   Genes: DAL5 or PTR2
   Note: added after the Biolog update (PR #149); Ala-Leu_N Source

170. L-alanylglycine transport via proton antiport
   H+ (s_0796) + Ala-Gly (s_4170) ⇌ H+ (s_0794) + Ala-Gly (s_4171)  (cytoplasm)
   Genes: DAL5 or PTR2

171. N-acetyl-L-glutamate transport
   N-acetyl-L-glutamate (s_4172) ⇌ N-acetyl-L-glutamate (s_4173)  (cytoplasm)
   Note: added after the Biolog update (PR #149); N-acetyl-L-glutamate_N Source

172. Lipoamide transport via proton symport
   H+ (s_0796) + lipoamide (s_4174) ⇌ H+ (s_0794) + lipoamide (s_4175)  (cytoplasm)

173. L-methionine S-oxide transport via diffusion (extracellular)
   L-Methionine S-oxide (s_4176) ⇌ L-Methionine S-oxide (s_3837)  (cytoplasm)

174. Cysteamine transport via proton antiport
   H+ (s_0796) + cysteamine (s_4074) ⇌ H+ (s_0794) + cysteamine (s_4073)  (cytoplasm)

175. Ca(2+) transport
   H+ (s_0796) + Ca(2+) (s_4199) ⇌ H+ (s_0794) + Ca(2+) (s_3880)  (cytoplasm)
   Genes: SMF1
   Note: added for BiomassUpdate (PR #174)

176. chloride transport
   chloride (s_4200) ⇌ chloride (s_3778)  (cytoplasm)
   Genes: BOR1
   Note: added for BiomassUpdate (PR #174)

177. Cu2(+) transport
   H+ (s_0796) + Cu2(+) (s_4201) ⇌ H+ (s_0794) + Cu2(+) (s_4019)  (cytoplasm)
   Genes: SMF1
   Note: added for BiomassUpdate (PR #174)

178. Mn(2+) transport
   H+ (s_0796) + Mn(2+) (s_4202) ⇌ H+ (s_0794) + Mn(2+) (s_3801)  (cytoplasm)
   Genes: ALR1
   Note: added for BiomassUpdate (PR #174)

179. Zn(2+) transport
   H+ (s_0796) + Zn(2+) (s_4203) ⇌ H+ (s_0794) + Zn(2+) (s_3822)  (cytoplasm)
   Genes: ZRT1 or ZRT2
   Note: added for BiomassUpdate (PR #174)

180. Mg(2+) transport
   H+ (s_0796) + Mg(2+) (s_4204) ⇌ H+ (s_0794) + Mg(2+) (s_4013)  (cytoplasm)
   Genes: HIP1 or ALR1
   Note: added for BiomassUpdate (PR #174)

181. ethyl hexanoate transport
   ethyl hexanoate (s_4221) ⇌ ethyl hexanoate (s_4226)  (cytoplasm)
   Note: added for FA ester pathways (PR #190)

182. ethyl octanoate transport
   ethyl octanoate (s_4222) ⇌ ethyl octanoate (s_4227)  (cytoplasm)
   Note: added for FA ester pathways (PR #190)

183. ethyl butanoate transport
   ethyl butanoate (s_4223) ⇌ ethyl butanoate (s_4228)  (cytoplasm)
   Note: added for FA ester pathways (PR #190)

184. hexyl acetate transport
   hexyl acetate (s_4224) → hexyl acetate (s_4229)  (cytoplasm)
   Note: added for FA ester pathways (PR #190)

185. ethyl decanoate transport
   ethyl decanoate (s_4225) → ethyl decanoate (s_4230)  (cytoplasm)
   Note: added for FA ester pathways (PR #190)

186. propanal transport, cytosol
   propanal (s_4232) ⇌ propanal (s_4236)  (cytoplasm)
   Note: added for FA ester pathways (PR #190)

187. 1-propyl alcohol transport, cytosol
   propanol (s_4233) ⇌ propanol (s_4237)  (cytoplasm)
   Note: added for FA ester pathways (PR #190)

188. methional transport, cytosol
   methional (s_4238) ⇌ methional (s_4242)  (cytoplasm)
   Note: added for FA ester pathways (PR #190)

189. methionol transport, cytosol
   methionol (s_4239) ⇌ methionol (s_4243)  (cytoplasm)
   Note: added for FA ester pathways (PR #190)

190. (4-hydroxyphenyl)acetaldehyde transport, cytosol
   (4-hydroxyphenyl)acetaldehyde (s_4244) ⇌ (4-hydroxyphenyl)acetaldehyde (s_4248)  (cytoplasm)
   Note: added for FA ester pathways (PR #190)

191. tyrosol transport, cytosol
   tyrosol (s_4245) ⇌ tyrosol (s_4249)  (cytoplasm)
   Note: added for FA ester pathways (PR #190)

192. tyrosyl acetate transport
   tyrosyl acetate (s_4254) → tyrosyl acetate (s_4255)  (cytoplasm)
   Note: added for FA ester pathways (PR #190)

193. methionyl acetate transport
   methionyl acetate (s_4256) → methionyl acetate (s_4257)  (cytoplasm)
   Note: added for FA ester pathways (PR #190)

194. propyl acetate transport
   propyl acetate (s_4258) → propyl acetate (s_4259)  (cytoplasm)
   Note: added for FA ester pathways (PR #190)

195. ethyl-(2S)-lactate transport
   ethyl (2S)-lactate (s_4271) ⇌ ethyl (2S)-lactate (s_4270)  (cytoplasm)
   Note: Volatile esters and polyphosphate curation (PR #337)

196. ethyl-(2R)-lactate transport
   ethyl (2R)-lactate (s_4273) ⇌ ethyl (2R)-lactate (s_4272)  (cytoplasm)
   Note: Volatile esters and polyphosphate curation (PR #337)

197. diethyl-succinate transport
   diethyl succinate (s_4274) ⇌ diethyl succinate (s_4275)  (cytoplasm)
   Note: Volatile esters and polyphosphate curation (PR #337)

198. monoethyl-succinate transport
   monoethyl succinate (s_4276) ⇌ monoethyl succinate (s_4277)  (cytoplasm)
   Note: Volatile esters and polyphosphate curation (PR #337)

199. ethyl-benzoate transport
   ethyl benzoate (s_4278) ⇌ ethyl benzoate (s_4279)  (cytoplasm)
   Note: Volatile esters and polyphosphate curation (PR #337)

200. ethyl-pyruvate transport
   ethyl pyruvate (s_4280) ⇌ ethyl pyruvate (s_4281)  (cytoplasm)
   Note: Volatile esters and polyphosphate curation (PR #337)

201. benzyl-acetate transport
   benzyl acetate (s_4288) ⇌ benzyl acetate (s_4289)  (cytoplasm)
   Note: Volatile esters and polyphosphate curation (PR #337)

202. ethyl-isobutyrate transport
   ethyl isobutyrate (s_4286) ⇌ ethyl isobutyrate (s_4287)  (cytoplasm)
   Note: Volatile esters and polyphosphate curation (PR #337)

203. ethyl-2-methylbutyrate transport
   ethyl 2-methylbutyrate (s_4283) ⇌ ethyl 2-methylbutyrate (s_4284)  (cytoplasm)
   Note: Volatile esters and polyphosphate curation (PR #337)

Genes: PMP1, PMP2, PMA1, PMA2, YND1, FUN26, DAL4, ATO3, MEP1, MEP2, MEP3, VHT1, FCY2, FCY21, FCY22, TPN1, HXT15, HXT7, HXT6, HXT3, HXT13, HXT10, HXT4, HXT1, HXT5, HXT8, HXT9, HXT16, HXT2, HXT17, HXT11, MPH2, STL1, MPH3, GAL2, CIN10, AGP1, GAP1, TAT2, PUT4, DIP5, FET4, FET3, GNP1, AGP3, AGP2, BAP2, TAT1, BAP3, HIP1, MUP1, MUP3, TMS1, TNA1, PHO89, PHO87, PHO90, PHO84, PHO91, NHX1, TRK1, TPO1, TPO4, NHA1, DUR3, SAM3, TPO2, TPO3, SUL1, SUL2, AQY2, AQY1, PCA1, ENA5, ENA2, ENA1, DET1, YOL075C, PNS1, DAL5, PTR2, SMF1, BOR1, ALR1, ZRT1, ZRT2